filtered-Reactions.tbl (DriesClose/Validation-PaRMMoSaHN): cis-vaccenate biosynthesis
Organism: an organism or community that the file does not name
21 reactions and 5 genes.

reaction | equation | compartment | EC | gene rule | PMID
rxn05322_c0: Butyryl-[acyl-carrier protein]:malonyl-CoA C-acyltransferase(decarboxylating, oxoacyl- and enoyl-reducing) | H+ + NADH + But-2-enoyl-[acyl-carrier protein] → NAD + Butyryl-ACP | cytosol | 1.3.1.9 | BCPNCO_02550 | -
rxn05346_c0: butyryl-[acyl-carrier protein]:malonyl-[acyl-carrier-protein] C-acyltransferase (decarboxylating) | H+ + Butyryl-ACP + Malonyl-acyl-carrierprotein- → CO2 + ACP + 3-Oxohexanoyl-[acp] | cytosol | 2.3.1.179, 2.3.1.41 | BCPNCO_10345 or BCPNCO_18235 or BCPNCO_18260 or BCPNCO_19560 | -
rxn05323_c0: Tetradecanoyl-[acyl-carrier protein]:malonyl-CoA C-acyltransferase(decarboxylating, oxoacyl- and enoyl-reducing) | H+ + NADH + (2E)-Tetradecenoyl-[acp] → NAD + Myristoyl-ACP | cytosol | 1.3.1.9 | BCPNCO_02550 | -
rxn05344_c0: Tetradecanoyl-[acyl-carrier protein]:malonyl-[acyl-carrier-protein] C-acyltransferase (decarboxylating) | H+ + Myristoyl-ACP + Malonyl-acyl-carrierprotein- → CO2 + ACP + 3-oxohexadecanoyl-acp | cytosol | 2.3.1.179, 2.3.1.41 | BCPNCO_10345 or BCPNCO_18235 or BCPNCO_18260 or BCPNCO_19560 | -
rxn05324_c0: Dodecanoyl-[acyl-carrier protein]:malonyl-CoA C-acyltransferase(decarboxylating, oxoacyl- and enoyl-reducing) | H+ + NADH + (2E)-Dodecenoyl-[acp] → NAD + Dodecanoyl-ACP | cytosol | 1.3.1.9 | BCPNCO_02550 | -
rxn05345_c0: dodecanoyl-[acyl-carrier-protein]:malonyl-[acyl-carrier-protein] C-acyltransferase (decarboxylating) | H+ + Dodecanoyl-ACP + Malonyl-acyl-carrierprotein- → CO2 + ACP + 3-oxotetradecanoyl-acp | cytosol | 2.3.1.179, 2.3.1.41 | BCPNCO_10345 or BCPNCO_18235 or BCPNCO_18260 or BCPNCO_19560 | -
rxn05325_c0: Octanoyl-[acyl-carrier protein]:malonyl-CoA C-acyltransferase(decarboxylating, oxoacyl- and enoyl-reducing) | H+ + NADH + (2E)-Octenoyl-[acp] → NAD + Octanoyl-ACP | cytosol | 1.3.1.9 | BCPNCO_02550 | -
rxn05343_c0: Octanoyl-[acyl-carrier protein]:malonyl-[acyl-carrier-protein] C-acyltransferase (decarboxylating) | H+ + Octanoyl-ACP + Malonyl-acyl-carrierprotein- → CO2 + 3-oxodecanoyl-acp + ACP | cytosol | 2.3.1.179, 2.3.1.41 | BCPNCO_10345 or BCPNCO_18235 or BCPNCO_18260 or BCPNCO_19560 | -
rxn05326_c0: Hexanoyl-[acyl-carrier protein]:malonyl-CoA C-acyltransferase(decarboxylating, oxoacyl- and enoyl-reducing) | H+ + NADH + (2E)-Hexenoyl-[acp] → NAD + Hexanoyl-ACP | cytosol | 1.3.1.9 | BCPNCO_02550 | -
rxn05350_c0: hexanoyl-[acyl-carrier protein]:malonyl-[acyl-carrier-protein] C-acyltransferase (decarboxylating) | H+ + Hexanoyl-ACP + Malonyl-acyl-carrierprotein- → CO2 + ACP + 3-oxooctanoyl-acp | cytosol | 2.3.1.179, 2.3.1.41 | BCPNCO_10345 or BCPNCO_18235 or BCPNCO_18260 or BCPNCO_19560 | -
rxn05327_c0: Decanoyl-[acyl-carrier protein]:malonyl-CoA C-acyltransferase(decarboxylating, oxoacyl- and enoyl-reducing) | H+ + NADH + (2E)-Decenoyl-[acp] → NAD + Decanoyl-ACP | cytosol | 1.3.1.9 | BCPNCO_02550 | -
rxn05348_c0: Decanoyl-[acyl-carrier protein]:malonyl-[acyl-carrier-protein] C-acyltransferase (decarboxylating) | H+ + Decanoyl-ACP + Malonyl-acyl-carrierprotein- → CO2 + ACP + 3-oxododecanoyl-acp | cytosol | 2.3.1.179, 2.3.1.41 | BCPNCO_10345 or BCPNCO_18235 or BCPNCO_18260 or BCPNCO_19560 | -
rxn05328_c0: Hexadecanoyl-[acyl-carrier protein]:malonyl-CoA C-acyltransferase(decarboxylating, oxoacyl- and enoyl-reducing) | H+ + NADH + (2E)-Hexadecenoyl-[acp] → NAD + hexadecanoyl-acp | cytosol | 1.3.1.9 | BCPNCO_02550 | -
rxn05347_c0: Acyl-[acyl-carrier-protein]:malonyl-[acyl-carrier-protein] C-acyltransferase (decarboxylating) | H+ + Malonyl-acyl-carrierprotein- + Acetyl-ACP → CO2 + ACP + Acetoacetyl-ACP | cytosol | 2.3.1.179, 2.3.1.41 | BCPNCO_10345 or BCPNCO_18235 or BCPNCO_18260 or BCPNCO_19560 | -
rxn05994_c0: acyl-[acyl-carrier-protein]:NAD+ oxidoreductase | H+ + NADH + trans-2,3-Dehydroacyl-[acyl-carrier protein] → NAD + Acyl-[acyl-carrier protein] | cytosol | 1.3.1.9 | BCPNCO_02550 | -
rxn07579_c0: rxn07579 | H+ + NADH + (2E)-Octadecenoyl-[acp] → NAD + Stearoyl-[acyl-carrier protein] | cytosol | 1.3.1.9 | BCPNCO_02550 | -
rxn08386_c0: enoyl-[acyl-carrier-protein] reductase (NADH) (n-C12:1) | H+ + NADH + trans-3-cis-5-dodecenoyl-[acyl-carrier protein] ⇌ NAD + cis-dodec-5-enoyl-[acyl-carrier protein] | cytosol | 1.3.1.9 | BCPNCO_02550 | -
rxn08390_c0: enoyl-[acyl-carrier-protein] reductase (NADH) (n-C14:1) | H+ + NADH + trans-3-cis-7-myristoleoyl-[acyl-carrier protein] ⇌ NAD + Tetradecenoyl-ACP | cytosol | 1.3.1.9 | BCPNCO_02550 | -
rxn08392_c0: trans hexadecenoyl-[acp] reductase | H+ + NADH + (2E)-Hexadecenoyl-[acp] → NAD + Palmitoyl-ACP | cytosol | 1.3.1.9 | BCPNCO_02550 | -
rxn08394_c0: enoyl-[acyl-carrier-protein] reductase (NADH) (n-C16:1) | H+ + NADH + trans-3-cis-9-palmitoleoyl-[acyl-carrier protein] ⇌ NAD + Hexadecenoyl-ACP | cytosol | 1.3.1.9 | BCPNCO_02550 | -
rxn08398_c0: enoyl-[acyl-carrier-protein] reductase (NADH) (n-C18:1) | H+ + NADH + trans-3-cis-11-vacceoyl-[acyl-carrier protein] ⇌ NAD + Octadecenoyl-ACP | cytosol | 1.3.1.9 | BCPNCO_02550 | -